GCA_006742065.1 (dienerlab/2026_strain_course): starch biosynthesis
Organism: an organism or community that the file does not name
15 reactions and 10 genes.

reaction | equation | compartment | EC | gene rule | PMID
rxn00695_c0: ATP:alpha-D-glucose-1-phosphate adenylyltransferase | ATP + Glucose-1-phosphate <=> PPi + ADPglucose | cytosol | 2.7.7.27 | AP019716_1_3364 | -
rxn08615_c0: glycogen synthase (ADPGlc) | ADPglucose + glycogen(n-1) => ADP + Glycogen | cytosol | 2.4.1.21 | AP019716_1_3366 | -
rxn09399_c0: 1,4-alpha-glucan branching enzyme | Amylose <=> Glycogen | cytosol | 2.4.1.18 | AP019716_1_1218 or AP019716_1_3367 | -
rxn00704_c0: alpha-D-Glucose 1-phosphate 1,6-phosphomutase | Glucose-1-phosphate <=> D-glucose-6-phosphate | cytosol | 5.4.2.2 | AP019716_1_2624 | -
rxn00558_c0: D-glucose-6-phosphate aldose-ketose-isomerase | D-glucose-6-phosphate <=> D-fructose-6-phosphate | cytosol | 5.3.1.9 | AP019716_1_335 or AP019716_1_3446 | -
rxn02380_c0: beta-D-Glucose 6-phosphate ketol-isomerase | beta-D-Glucose 6-phosphate <=> D-fructose-6-phosphate | cytosol | 5.3.1.9 | AP019716_1_335 or AP019716_1_3446 | -
rxn01977_c0: alpha-D-Glucose 6-phosphate ketol-isomerase | D-glucose-6-phosphate <=> beta-D-Glucose 6-phosphate | cytosol | 5.3.1.9 | AP019716_1_335 or AP019716_1_3446 | -
rxn12204_c0: alpha-D-glucose 1,6-phosphomutase | Glucose-1-phosphate <=> beta-D-Glucose 6-phosphate | cytosol | 5.4.2.2 | AP019716_1_2624 | -
rxn00778_c0: D-Ribose 1,5-phosphomutase | Ribose 1-phosphate <=> ribose-5-phosphate | cytosol | 5.4.2.7 | AP019716_1_2624 or AP019716_1_904 or AP019716_1_911 | -
rxn02379_c0: alpha-D-Hexose 1-phosphate 1,6-phosphomutase | alpha-D-Hexose 1-phosphate <=> alpha-D-Hexose 6-phosphate | cytosol | 5.4.2.2 | AP019716_1_2624 | -
rxn08605_c0: 1,4-alpha-glucan branching enzyme (glycogen -> bglycogen) | branching glycogen => Glycogen | cytosol | 2.4.1.18 | AP019716_1_1218 or AP019716_1_3367 | -
rxn15115_c0: D-Ribose 1,5-phosphomutase | Ribose 1-phosphate <=> alpha-D-Ribose 5-phosphate | cytosol | 5.4.2.7 | AP019716_1_2624 or AP019716_1_904 or AP019716_1_911 | -
rxn15364_c0: alpha-D-Glucose 6-phosphate ketol-isomerase | 6-O-phosphonato-alpha-D-glucopyranose <=> 6-O-phosphonato-beta-D-fructofuranose | cytosol | 5.3.1.9 | AP019716_1_335 or AP019716_1_3446 | -
rxn90051_c0 | H2O + 4 ATP + 4 Glucose-1-phosphate => 4 PPi + 4 ADP + glycogen(n-1) | cytosol | 2.4.1.21 | AP019716_1_3366 | -
rxn90123_c0: debranching enzyme, glycogen α-1,6-glucanohydrolase | H2O + Glycogen => Maltose + Amylotriose | extracellular space | 3.2.1.68 | AP019716_1_1993 | -